A KEGG organism pathway
Organism: Corynebacterium pseudotuberculosis 316 (Prokaryotes > Bacteria > Actinomycetota > Corynebacterium)
Derived from the reference map by orthology, which does not show that the pathway is active here.

## Reactions
* Palmitoyl-CoA => Hexadecanoic acid. Palmitoyl-CoA + H2O <=> CoA + Hexadecanoic acid (R01274, EC 3.1.2.20). Catalysed by acyl-CoA thioesterase II: CP316_06085.
* Links Stearoyl-CoA and Oleoyl-CoA. Stearoyl-CoA + NADPH + H+ + Oxygen <=> Oleoyl-CoA + NADP+ + 2 H2O (R12048, EC 1.14.19.-). Catalysed by NADPH-dependent stearoyl-CoA 9-desaturase: CP316_02775; stearoyl-CoA 9-desaturase NADPH oxidoreductase: CP316_02770.

The pathway described above: Biosynthesis of unsaturated fatty acids - Corynebacterium pseudotuberculosis 316
KEGG pathway cpg01040
Class: Metabolism > Lipid metabolism
